One subsystem of Mycoplasma_L_sp__NWS_MAG_00007__testmultiplegenomes_RAST_fbamodel_SEED_model (TheMEMOLab/SalmonMicrobialGenomeAtlas_SMGA), a genome-scale metabolic model of an organism or community that the file does not name: 3 reactions.
The model file names no subsystems; reactions are grouped by the subsystem or pathway that their identifiers have in BiGG, VMH, KEGG or MetaCyc, so a group may be only a fragment of its pathway.

reaction | equation | compartment | EC | gene rule | PMID
UDP-N-acetylmuramate:L-alanine ligase (ADP-forming) | ATP + UDP-MurNAc + L-Alanine → Phosphate + UDP-N-acetylmuramoyl-L-alanine + ADP + H+ | cytosol_0 | 6.3.2.8 | unknown gene | -
UDP-N-acetylmuramoyl-L-alanine:D-glutamate ligase(ADP-forming) | ATP + UDP-N-acetylmuramoyl-L-alanine + D-Glutamate → Phosphate + UDP-N-acetylmuramoyl-L-alanyl-D-glutamate + H+ + ADP | cytosol_0 | 6.3.2.9 | unknown gene | -
glutamate racemase | L-Glutamate → D-Glutamate | cytosol_0 | 5.1.1.3 | unknown gene | -

Subsystem: D-Glutamine and D-glutamate metabolism